AGORA2 Escherichia coli 95 1288: N-glycan degradation
Organism: Escherichia coli 95 1288
8 reactions and 9 genes.

1. CMP-N-acetylneuraminate:alpha-N-acetylneuraminyl-2,3-beta-D-galactoside alpha-2,8-N-acetylneuraminyltransferase (ANANBGANANT)
   CMP-N-acetyl-beta-neuraminate(2-) + alpha-N-acetylneuraminosyl-(2->3)-beta-D-galactosyl-(1->4)-beta-D-glucosylceramide(1-) <=> CMP + GD3 + H+  (cytosol)
   Genes: BE14_RS22005 or WP_000347215.1

2. CMP-N-acetylneuraminate:alpha-N-acetylneuraminyl-2,3-beta-D-galactoside alpha-2,8-N-acetylneuraminyltransferase (ANANGAANT)
   alpha-N-Acetylneuraminyl-2,3-beta-D-galactosyl-R + CMP-N-acetyl-beta-neuraminate(2-) <=> alpha-N-Acetylneuraminyl-2,8-alpha-N-acetylneuraminyl-2,3-beta-D- galactosyl-R + CMP + H+  (cytosol)
   Genes: WP_000347215.1 or BE14_RS22005

3. Acylneuraminyl hydrolase (ANH)
   N-acetylneuraminate + GT1b <=> GQ1 + H2O  (cytosol)
   Genes: WP_000871478.1

4. Acylneuraminyl hydrolase (ANMNLH)
   N-acetylneuraminate + D-galactosyl-N-acylsphingosine + H+ <=> N-Acetylneuraminyl-Galactosylceramide + H2O  (cytosol)
   Genes: WP_000871478.1

5. beta-L-galactose-1-phosphate phosphohydrolase (BGALPPH)
   D-galactopyranose 1-phosphate + H2O <=> L-Galactose + phosphate  (cytosol)
   Genes: WP_001302045.1

6. Dolichyl-beta-D-mannosyl-phosphate dolichylphosphohydrolase (DCLMPDOH)
   Dolichyl phosphate D-mannose, human liver homolog + 10 H2O <=> dolichyl phosphate(2-) + 10 H+ + 10 D-Mannose  (cytosol)
   Genes: WP_001302384.1

7. D-Galactosyl-N-acetyl-D-galactosaminyl-(N-acetylneuraminyl)-D- galactosyl-D-glucosylceramide galactohydrolase (GAGDGGCGH)
   ganglioside GM1 + H2O <=> N-Acetyl-D-galactosaminyl-1,4-beta-N-acetylneuraminyl-2,3-alpha-D- galactosyl-1,4-beta-D-glucosylceramide + D-Galactose  (cytosol)
   Genes: BE14_RS22390 or WP_000177948.1

8. UDP-alpha-D-galactose:D-galactosyl-(1->4)-beta-D-glucosyl-R 3-beta-galactosyltransferase (GALGGT)
   D-Galactosyl-1,4-beta-D-glucosyl-R + UDP-D-galactose(2-) <=> D-Galactosyl-1,3-beta-D-galactosyl-1,4-beta-D-glucosyl-R + H+ + UDP  (cytosol)
   Genes: BE14_RS23350 or WP_000139661.1